Cardiolipin Biosynthesis CL(i-12:0/a-13:0/i-16:0/a-15:0)[rac] (SMP0357103)

Organism: Homo sapiens
Category: Metabolite Pathway / Metabolic

Description:
Cardiolipin (CL) is an important component of the inner mitochondrial membrane where it constitutes about 20% of the total lipid composition. It is essential for the optimal function of numerous enzymes that are involved in mitochondrial energy metabolism (Wikipedia). Cardiolipin biosynthesis occurs mainly in the mitochondria, but there also exists an alternative synthesis route for CDP-diacylglycerol that takes place in the endoplasmic reticulum. This second route may supplement this pathway. All membrane-localized enzymes are coloured dark green in the image. First, dihydroxyacetone phosphate (or glycerone phosphate) from glycolysis is used by the cytosolic enzyme glycerol-3-phosphate dehydrogenase [NAD(+)] to synthesize sn-glycerol 3-phosphate. Second, the mitochondrial outer membrane enzyme glycerol-3-phosphate acyltransferase esterifies an acyl-group to the sn-1 position of sn-glycerol 3-phosphate to form 1-acyl-sn-glycerol 3-phosphate (lysophosphatidic acid or LPA). Third, the enzyme 1-acyl-sn-glycerol-3-phosphate acyltransferase converts LPA into phosphatidic acid (PA or 1,2-diacyl-sn-glycerol 3-phosphate) by esterifying an acyl-group to the sn-2 position of the glycerol backbone. PA is then transferred to the inner mitochondrial membrane to continue cardiolipin synthesis. Fourth, magnesium-dependent phosphatidate cytidylyltransferase catalyzes the conversion of PA into CDP-diacylglycerol. Fifth, CDP-diacylglycerol--glycerol-3-phosphate 3-phosphatidyltransferase synthesizes phosphatidylglycerophosphate (PGP). Sixth, phosphatidylglycerophosphatase and protein-tyrosine phosphatase dephosphorylates PGP to form phosphatidylglycerol (PG). Last, cardiolipin synthase catalyzes the synthesis of cardiolipin by transferring a phosphatidyl group from a second CDP-diacylglycerol to PG. It requires a divalent metal cation cofactor.

Proteins:
Glycerol-3-phosphate dehydrogenase [NAD(+)], cytoplasmic (GPD1, P21695); 1-Acyl-sn-glycerol-3-phosphate acyltransferase epsilon (AGPAT5, Q9NUQ2); Phosphatidate cytidylyltransferase 2 (CDS2, O95674); CDP-diacylglycerol--glycerol-3-phosphate 3-phosphatidyltransferase, mitochondrial (PGS1, Q32NB8); Phosphatidylglycerophosphatase and protein-tyrosine phosphatase 1 (PTPMT1, Q8WUK0); Cardiolipin synthase (CRLS1, Q9UJA2); Glycerol-3-phosphate acyltransferase

Genes in the diagram:
GPAM

Metabolites:
Anteisotridecanoyl-CoA; CDP-DG(i-12:0/a-13:0); CDP-DG(i-16:0/a-15:0); Coenzyme A; Cytidine monophosphate; Cytidine triphosphate; Dihydroxyacetone phosphate; Glycerol 3-phosphate; Hydrogen Ion; Isododecanoyl-CoA; LysoPA(i-12:0/0:0); NAD; NADH; PA(i-12:0/a-13:0); PG(16:0/16:0); PGP(i-12:0/a-13:0); Phosphate; Pyrophosphate; Water

Reactions among these elements:
1. Dihydroxyacetone phosphate + NADH => Glycerol 3-phosphate + NAD; enzyme: Glycerol-3-phosphate dehydrogenase [NAD(+)], cytoplasmic (GPD1)
2. Isododecanoyl-CoA + Glycerol 3-phosphate => Coenzyme A + LysoPA(i-12:0/0:0); enzyme: Glycerol-3-phosphate acyltransferase (GPAM)
3. LysoPA(i-12:0/0:0) + Anteisotridecanoyl-CoA => PA(i-12:0/a-13:0) + Coenzyme A; enzyme: 1-Acyl-sn-glycerol-3-phosphate acyltransferase epsilon (AGPAT5)
4. Cytidine triphosphate + PA(i-12:0/a-13:0) => Pyrophosphate + CDP-DG(i-12:0/a-13:0); enzyme: Phosphatidate cytidylyltransferase 2 (CDS2)
5. CDP-DG(i-12:0/a-13:0) + Glycerol 3-phosphate => PGP(i-12:0/a-13:0) + Cytidine monophosphate; enzyme: CDP-diacylglycerol--glycerol-3-phosphate 3-phosphatidyltransferase, mitochondrial (PGS1)

References:
PMID 16678169, PMID 21173190, PMID 22409430, PMID 18238778, PMID 24549054, PMID 7772607, PMID 14702039, PMID 17974005